Cardiolipin Biosynthesis CL(12:0/14:0/16:1(9Z)/26:1(11Z)) (PW006246)

Organism: Saccharomyces cerevisiae S288C
Source: YMDB

Proteins:
Probable 1-acyl-sn-glycerol-3-phosphate acyltransferase (SLC1, YDL052C, P33333); Glycerol-3-phosphate O-acyltransferase 1 (GPT1, YBL011W, P32784); Glycerol-3-phosphate O-acyltransferase 2 (GPT2, YKR067W, P36148); Lysophospholipid acyltransferase (ALE1, YOR175C, Q08548); CDP-diacylglycerol--glycerol-3-phosphate 3-phosphatidyltransferase (PGS1, YCL004W, P25578); Phosphatidate cytidylyltransferase (CDS1, YBR029C, P38221); Cardiolipin synthase (CRD1, YDL142C, Q07560); Lipase 5 (TGL5, YOR081C, Q12043); Lipase 4 (TGL4, YKR089C, P36165); Phosphatidylglycerophosphatase GEP4, mitochondrial (GEP4, YHR100C, P38812); Taz1p (N1NWI7); Cld1p (N1P9W4); Mitochondrial distribution and morphology protein 35 (MDM35, YKL053C-A, O60200); Mitochondrial distribution and morphology protein 10 (MDM10, YAL010C, P18409); Maintenance of mitochondrial morphology protein 1 (MMM1, YLL006W, P41800); Mitochondrial distribution and morphology protein 34 (MDM34, YGL219C, P53083); Phosphatidate cytidylyltransferase, mitochondrial (TAM41, YGR046W, P53230); Protein UPS1, mitochondrial (UPS1, YLR193C, Q05776); Lysophosphatidic acid:oleoyl-CoA acyltransferase 1 (LOA1, YPR139C, Q06508); Mitochondrial distribution and morphology protein 12 (MDM12, YOL009C, Q92328)

Metabolites:
Coenzyme A; Glycerol 3-phosphate; Pyrophosphate; LPA(16:0/0:0); Cytidine triphosphate; Palmityl-CoA; Dihydroxyacetone phosphate; Cytidine monophosphate; NADPH; NADP; hexadec-2-enoyl-CoA; palmitoyl-CoA; hydron; water; phosphate; PA(16:0/16:1(9Z)); CL(12:0/14:0/16:1(9Z)/26:1(11Z)); 1-MLCL(0:0/12:0/14:0/16:1(9Z)); 2-MLCL(12:0/14:0/16:1(9Z)/0:0); CDP-DG(12:0/14:0); CDP-DG(16:1(9Z)/26:1(11Z)); PA(12:0/14:0); PGP(16:0/16:0); PG(16:0/16:0); Glycerone phosphate

Reactions of these enzymes among the pathway's metabolites:
1. PA(12:0/14:0) + Hydrogen Ion + Cytidine triphosphate => Pyrophosphate + CDP-DG(12:0/14:0); enzyme: Phosphatidate cytidylyltransferase (CDS1), Phosphatidate cytidylyltransferase, mitochondrial (TAM41)
2. CDP-DG(12:0/14:0) + Glycerol 3-phosphate => PGP(16:0/16:0) + Hydrogen Ion + Cytidine monophosphate; enzyme: CDP-diacylglycerol--glycerol-3-phosphate 3-phosphatidyltransferase (PGS1)
3. PGP(16:0/16:0) + water => phosphate + PG(16:0/16:0); enzyme: Phosphatidylglycerophosphatase GEP4, mitochondrial (GEP4)
4. PG(16:0/16:0) + CDP-DG(16:1(9Z)/26:1(11Z)) => Cytidine monophosphate + Hydrogen Ion + CL(12:0/14:0/16:1(9Z)/26:1(11Z)); enzyme: Cardiolipin synthase (CRD1)
5. CL(12:0/14:0/16:1(9Z)/26:1(11Z)) => 1-MLCL(0:0/12:0/14:0/16:1(9Z)); enzyme: Cld1p (N1P9W4)
6. 2-MLCL(12:0/14:0/16:1(9Z)/0:0) => CL(12:0/14:0/16:1(9Z)/26:1(11Z)); enzyme: Taz1p (N1NWI7)